BiGGr 562_28398: genome-scale metabolic model of Escherichia coli (genome 562.28398)
A strain model in the BiGGr repository.

The model has 2732 reactions, 1936 metabolites and 1550 genes. Metabolites by compartment: cytosol 1127, periplasm 467, extracellular space 342.
The model file names no subsystems; reactions are grouped by the subsystem or pathway that their identifiers have in BiGG, VMH, KEGG or MetaCyc, so a group may be only a fragment of its pathway.

Subsystems (reactions, genes):
- Reactions with no subsystem: 579, 265
- Exchange and demand reactions: 337, 0
- Transport, Inner Membrane: 301, 280
- Transport, Outer Membrane Porin: 268, 9
- Alternate Carbon Metabolism: 208, 215
- Cofactor and Prosthetic Group Biosynthesis: 145, 132
- Transport: 132, 107
- Nucleotide Salvage Pathway: 128, 84
- Inorganic Ion Transport and Metabolism: 68, 69
- Cell Envelope Biosynthesis: 54, 41
- Oxidative Phosphorylation: 49, 94
- Glycerophospholipid metabolism: 39, 11
- Transport, Outer Membrane: 39, 21
- Arginine and proline metabolism: 38, 40
- Membrane Lipid Metabolism: 29, 10
- Purine and Pyrimidine Biosynthesis: 26, 21
- Tyrosine, Tryptophan, and Phenylalanine Metabolism: 24, 24
- Lipopolysaccharide Biosynthesis / Recycling: 22, 23
- Threonine and Lysine Metabolism: 19, 25
- Glycolysis / Gluconeogenesis: 18, 32
- Glycine and Serine Metabolism: 18, 20
- Valine, leucine, and isoleucine metabolism: 16, 16
- Nitrogen metabolism: 14, 12
- Methionine Metabolism: 14, 10
- Citric Acid Cycle: 12, 21
- Cysteine Metabolism: 12, 20
- Pentose phosphate pathway: 12, 14
- Nucleotide Metabolism: 9, 9
- Pyruvate metabolism: 9, 34
- Methylglyoxal Metabolism: 9, 10
- Alanine and Aspartate Metabolism: 8, 12
- Histidine metabolism: 8, 9
- Metabolite Repair: 8, 2
- Anaplerotic Reactions: 7, 10
- Folate Metabolism: 7, 8
- Cofactor and Prosthetic Group Metabolism: 5, 7
- Glyoxylate Metabolism: 5, 4
- Murein Recycling: 5, 5
- Glutamate metabolism: 4, 6
- Purine metabolism: 3, 2
- Amino Acid Metabolism: 2, 2
- Carbohydrates and related molecules: 2, 4
- Alternate Carbon: 2, 1
- Inorganic polyphosphates metabolism: 1, 3
- Vitamins & Cofactor Biosynthesis: 1, 1
- Nicotinate and nicotinamide metabolism: 1, 2
- Cell Wall/Membrane/Envelope Metabolism: 1, 1
- Folate biosynthesis: 1, 1
- Nucleotides and nucleic acids: 1, 0
- Carbohydrate Metabolism: 1, 1
- Pyrimidine metabolism: 1, 2
- Glycine, serine and threonine metabolism: 1, 1
- Alternate Carbon and Nitrogen source, Amines and Polyamines Metabolism: 1, 1
- Galactose metabolism: 1, 1
- Amino acids and related molecules: 1, 1
- ROS Detoxification: 1, 2
- Other Amino Acid Metabolism: 1, 1
- Biomass and maintenance functions: 1, 0
- Benzoate degradation: 1, 1
- Glutathione metabolism: 1, 1
- Vitamin B6 metabolism: 1, 1

Biomass reaction Biomass reaction: 0.000223 (6R)-10-formyltetrahydrofolate(2-) [cytosol] + 2.6e-05 di-mu-sulfido-diiron(2+) [cytosol] + 0.000223 3-(all-trans-octaprenyl)benzene-1,2-diol [cytosol] + 0.00026 tetra-mu3-sulfido-tetrairon(2+) [cytosol] + 0.513689 L-alanine [cytosol] + 0.000223 (S)-S-adenosyl-L-methionine [cytosol] + 0.295792 L-argininium(1+) [cytosol] + 0.241055 L-asparagine [cytosol] + 0.241055 L-aspartate(1-) [cytosol] + 75.5522 ATP(4-) [cytosol] + 2e-06 biotinate [cytosol] + 0.005205 calcium(2+) [cytosol] + 0.005205 chloride [cytosol] + 0.000576 coenzyme A(4-) [cytosol] + 2.5e-05 cobalt(2+) [cytosol] + 0.133508 CTP(4-) [cytosol] + 0.000709 copper(2+) [cytosol] + 0.09158 L-cysteine zwitterion [cytosol] + 0.026166 dATP(4-) [cytosol] + 0.027017 dCTP(4-) [cytosol] + 0.027017 dGTP(4-) [cytosol] + 0.026166 dTTP(4-) [cytosol] + 0.000223 Flavin adenine dinucleotide oxidized [cytosol] + 0.006715 iron(2+) [cytosol] + 0.007808 iron(3+) [cytosol] + 0.26316 L-glutamine [cytosol] + 0.26316 L-glutamate(1-) [cytosol] + 0.612638 glycine [cytosol] + 0.215096 GTP(4-) [cytosol] + 70.0288 water [cytosol] + 0.094738 L-histidine zwitterion [cytosol] + 0.290529 L-isoleucine zwitterion [cytosol] + 0.195193 potassium(1+) [cytosol] + 0.019456 (KDO)2-lipid IVA(6-) [extracellular space] + 0.450531 L-leucine zwitterion [cytosol] + 0.343161 L-lysinium(1+) [cytosol] + 0.153686 L-methionine [cytosol] + 0.008675 magnesium(2+) [cytosol] + 0.000223 (6R)-5,10-methylenetetrahydrofolate(2-) [cytosol] + 0.000691 manganese(2+) [cytosol] + 7e-06 molybdate [cytosol] + 0.013894 Two disacharide linked murein units, pentapeptide crosslinked tetrapeptide (A2pm->D-ala) (middle of chain) [periplasm] + 0.001831 NAD(1-) [cytosol] + 0.000447 NADP(3-) [cytosol] + 0.013013 ammonium [cytosol] + 0.000323 nickel(2+) [cytosol] + 0.063814 1,2-dihexadecanoyl-sn-glycero-3-phosphoethanolamine zwitterion [periplasm] + 0.075214 Phosphatidylethanolamine (dihexadec-9enoyl, n-C16:1) [periplasm] + 0.185265 L-phenylalanine zwitterion [cytosol] + 0.000223 ferroheme b(2-) [cytosol] + 0.221055 L-proline [cytosol] + 0.000223 pyridoxal 5'-phosphate(2-) [cytosol] + 0.000223 riboflavin [cytosol] + 0.215792 L-serine [cytosol] + 0.000223 siroheme(8-) [cytosol] + 0.004338 sulfate [cytosol] + 9.8e-05 succinyl-CoA(5-) [cytosol] + 0.000223 (6S)-5,6,7,8-tetrahydrofolate(2-) [cytosol] + 0.000223 thiamine(1+) diphosphate(3-) [cytosol] + 0.253687 L-threonine zwitterion [cytosol] + 0.056843 L-tryptophan zwitterion [cytosol] + 0.137896 L-tyrosine [cytosol] + 5.5e-05 ditrans,polycis-undecaprenyl diphosphate(3-) [cytosol] + 0.144104 UTP(4-) [cytosol] + 0.423162 L-valine zwitterion [cytosol] + 0.000341 zinc(2+) [cytosol] => 75.3772 ADP(3-) [cytosol] + 75.3772 hydron [cytosol] + 75.3732 hydrogenphosphate [cytosol] + 0.773903 diphosphate(3-) [cytosol]

Biomass reaction Biomass reaction: 0.000223 (6R)-10-formyltetrahydrofolate(2-) [cytosol] + 0.000223 2-demethylmenaquinol-8 [cytosol] + 2.5e-05 di-mu-sulfido-diiron(2+) [cytosol] + 0.000248 tetra-mu3-sulfido-tetrairon(2+) [cytosol] + 0.000223 5-Methyltetrahydrofolate [cytosol] + 0.000279 acetyl-CoA(4-) [cytosol] + 0.000223 cobamamide [cytosol] + 0.499149 L-alanine [cytosol] + 0.000223 (S)-S-adenosyl-L-methionine [cytosol] + 0.28742 L-argininium(1+) [cytosol] + 0.234232 L-asparagine [cytosol] + 0.234232 L-aspartate(1-) [cytosol] + 75.5522 ATP(4-) [cytosol] + 2e-06 biotinate [cytosol] + 0.004952 calcium(2+) [cytosol] + 0.000223 chorismate(2-) [cytosol] + 0.004952 chloride [cytosol] + 0.002944 Cardiolipin (tetrahexadecanoyl, n-C16:0) [periplasm] + 0.00229 Cardiolipin (tetrahexadec-9-enoyl, n-C16:1) [periplasm] + 0.00118 Cardiolipin (tetraoctadec-11-enoyl, n-C18:1) [periplasm] + 0.000168 coenzyme A(4-) [cytosol] + 2.4e-05 cobalt(2+) [cytosol] + 0.008151 Core oligosaccharide lipid A [extracellular space] + 0.129799 CTP(4-) [cytosol] + 0.000674 copper(2+) [cytosol] + 0.088988 L-cysteine zwitterion [cytosol] + 0.024805 dATP(4-) [cytosol] + 0.025612 dCTP(4-) [cytosol] + 0.025612 dGTP(4-) [cytosol] + 0.024805 dTTP(4-) [cytosol] + 0.000223 enterobactin [cytosol] + 0.000223 Flavin adenine dinucleotide oxidized [cytosol] + 0.006388 iron(2+) [cytosol] + 0.007428 iron(3+) [cytosol] + 0.255712 L-glutamine [cytosol] + 0.255712 L-glutamate(1-) [cytosol] + 0.595297 glycine [cytosol] + 0.154187 Glycogen [cytosol] + 0.000223 glutathionate(1-) [cytosol] + 0.209121 GTP(4-) [cytosol] + 70.0288 water [cytosol] + 0.000223 ferroheme o(2-) [cytosol] + 0.092056 L-histidine zwitterion [cytosol] + 0.282306 L-isoleucine zwitterion [cytosol] + 0.18569 potassium(1+) [cytosol] + 0.437778 L-leucine zwitterion [cytosol] + 3e-06 Lipoate (protein bound) [cytosol] + 0.333448 L-lysinium(1+) [cytosol] + 3.1e-05 malonyl-CoA(5-) [cytosol] + 0.149336 L-methionine [cytosol] + 0.008253 magnesium(2+) [cytosol] + 0.000223 (6R)-5,10-methylenetetrahydrofolate(2-) [cytosol] + 0.000658 manganese(2+) [cytosol] + 7e-06 molybdate [cytosol] + 7e-06 Molybdopterin cytosine dinucleotide [cytosol] + 7e-06 Molybdopterin guanine dinucleotide [cytosol] + 0.000223 menaquinol-8 [cytosol] + 0.001345 Two linked disacharide tripeptide murein units (uncrosslinked, middle of chain) [periplasm] + 0.000605 Two disacharide linked murein units, tripeptide crosslinked tetrapeptide (A2pm->D-ala) (middle of chain) [periplasm] + 0.005381 Two linked disacharide tetrapeptide murein units (uncrosslinked, middle of chain) [periplasm] + 0.005448 Two disacharide linked murein units, tetrapeptide corsslinked tetrapeptide (A2pm->D-ala) (middle of chain) [periplasm] + 0.000673 Three disacharide linked murein units (tetrapeptide crosslinked tetrapeptide (A2pm->D-ala) & tetrapeptide corsslinked tetrapeptide (A2pm->D-ala)) (middle of chain) [periplasm] + 0.001787 NAD(1-) [cytosol] + 4.5e-05 NADH(2-) [cytosol] + 0.000112 NADP(3-) [cytosol] + 0.000335 NADPH(4-) [cytosol] + 0.012379 ammonium [cytosol] + 0.000307 nickel(2+) [cytosol] + 0.044164 1,2-dihexadecanoyl-sn-glycero-3-phosphoethanolamine zwitterion [periplasm] + 0.03435 Phosphatidylethanolamine (dihexadec-9enoyl, n-C16:1) [periplasm] + 0.017704 Phosphatidylethanolamine (dioctadec-11-enoyl, n-C18:1) [periplasm] + 0.010599 Phosphatidylglycerol (dihexadecanoyl, n-C16:0) [periplasm] + 0.008244 Phosphatidylglycerol (dihexadec-9-enoyl, n-C16:1) [periplasm] + 0.004249 Phosphatidylglycerol (dioctadec-11-enoyl, n-C18:1) [periplasm] + 0.180021 L-phenylalanine zwitterion [cytosol] + 0.000223 ferroheme b(2-) [cytosol] + 0.214798 L-proline [cytosol] + 0.03327 1,4-butanediammonium [cytosol] + 0.000223 pyridoxal 5'-phosphate(2-) [cytosol] + 0.000223 ubiquinol-8 [cytosol] + 0.000223 riboflavin [cytosol] + 0.209684 L-serine [cytosol] + 0.000223 siroheme(8-) [cytosol] + 0.004126 sulfate [cytosol] + 0.006744 spermidine(3+) [cytosol] + 9.8e-05 succinyl-CoA(5-) [cytosol] + 0.000223 (6S)-5,6,7,8-tetrahydrofolate(2-) [cytosol] + 0.000223 thiamine(1+) diphosphate(3-) [cytosol] + 0.246506 L-threonine zwitterion [cytosol] + 0.055234 L-tryptophan zwitterion [cytosol] + 0.133993 L-tyrosine [cytosol] + 5.5e-05 ditrans,polycis-undecaprenyl diphosphate(3-) [cytosol] + 0.140101 UTP(4-) [cytosol] + 0.411184 L-valine zwitterion [cytosol] + 0.000324 zinc(2+) [cytosol] => 75.3772 ADP(3-) [cytosol] + 75.3772 hydron [cytosol] + 75.3732 hydrogenphosphate [cytosol] + 0.749831 diphosphate(3-) [cytosol]